Organism: Escherichia coli
Category: Metabolic

## Summary
Phospholipids are membrane components in E. coli. The major phospholipids of E. coli are phosphatidylethanolamine, phosphatidylglycerol and cardiolipin. All phospholipids contain sn-glycerol-3-phosphate esterified with fatty acids at the sn-1 and sn-2 positions. The reaction starts from a glycerone phosphate (dihydroxyacetone phosphate) produced in glycolysis. The glycerone phosphate is transformed to a sn-glycerol 3-phosphate (glycerol 3 phosphate) by NADPH driven glycerol-3-phosphate dehydrogenase. Sn-glycerol 3-phosphate is transformed to a 1-acyl-sn-glycerol 3-phosphate(1-oleyl-2-lyso-phosphatidate , 1-palmitoylglycerol 3-phosphate , 1-stearoyl-sn-glycerol 3-phosphate). This can be achieve by a sn-glycerol-3-phosphate 1-0-acyltransferase that interacts either with a long-chain acyl-CoA or with an acyl-[acp]. The 1-acyl-sn-glycerol 3-phosphate is transformed into a 1,2-diacyl-sn-glycerol 3-phosphate through a 1-acylglycerol-3-phosphate O-acyltransferase. This compound is then converted into a CPD-diacylglycerol through a CTP (phosphatidate cytididyltransferase. CPD-diacylglycerol can be transformed either to a L-1-phosphatidylserine or a L-1-phosphatidylglycerol-phosphate through a phosphatidylserine synthase or a phosphatidylglycerophosphate synthase respectively. The L-1-phosphatidylserine transforms into L-1-phosphatidylethanolamine through a phosphatidylserine decarboxylase, o the other hand L-1-phosphatidylglycerol-phosphate gets transformed into a L-1-phosphatidyl-glycerol through a phosphatidylglycerophosphatase. These 2 products combines produce a cardiolipin and a ethanolamine. The L-1 phosphatidyl-glycerol can also interact with cardiolipin synthase resulting in a glycerol and a cardiolipin.

## References
PMID 26443744

Pathway: Phospholipid Biosynthesis CL(10:0/18:0/18:1(9Z)/26:0) (PW757221)